Nitrogen metabolism in an organism or community that the file does not name
Subsystem of bin.2.orig (franciscozorrilla/metaGEM), a genome-scale metabolic model of an organism or community that the file does not name. It holds 3 reactions and 1 gene.
The model file names no subsystems; reactions are grouped by the subsystem or pathway that their identifiers have in BiGG, VMH, KEGG or MetaCyc, so a group may be only a fragment of its pathway.

- Allantoin + H2O → Allantoate + H+ in the cytosol. Allantoinase (EC 3.5.2.5), encoded by NODE_4151_length_1451_cov_1_898281.
- 3 Menaquinol 8 [cytosol] + 2 H+ [periplasm] + Nitrite [periplasm] → 3 Menaquinone 8 [cytosol] + 2 H2O [periplasm] + Ammonium [periplasm]. Nitrite Reductase (Menaquinole-8, periplasm), no gene assigned.
- 2 H+ + H2O + (-)-Ureidoglycolate → CO2 + Glyoxylate + 2 Ammonium in the cytosol. Ureidoglycolate hydrolase (EC 3.5.3.19), no gene assigned.